Reactions with no subsystem in an organism or community that the file does not name
Subsystem of Model Exported from COBRA Toolbox (emilpaulitz/PCM), a genome-scale metabolic model of an organism or community that the file does not name. It holds 92 reactions and 227 genes.

- NAD+ + 2 Glutathione <=> NADH + H+, proton + Glutathione disulfide in the chloroplast. glutathione:NAD+ oxidoreductase (EC 1.8.1.7), encoded by LOC541986.
- Guanosine diphosphate + Phosphoenolpyruvate + H+, proton => Pyruvate + Guanosine triphosphate in the chloroplast. GTP:pyruvate 2-O-phosphotransferase (EC 2.7.1.40), encoded by (At1g32440 and (lcl_NC_050096.1_prot_XP_008665592.1_7913 or lcl_NC_050102.1_prot_NP_001131866.1_491)) or ((lcl_NC_050096.1_prot_XP_008665592.1_7913 or lcl_NC_050102.1_prot_NP_001131866.1_491) and lcl_NC_050098.1_prot_NP_001288369.1_5074).
- Pyruvate + H+, proton + Enzyme N6-(lipoyl)lysine => CO2, carbon dioxide + (R)-N6-(S8-acetyldihydrolipoyl)-L-lysine residue in the chloroplast. pyruvate:[dihydrolipoyllysine-residue acetyltransferase]-lipoyllysine 2-oxidoreductase (decarboxylating, acceptor-acetylating) (EC 1.2.4.1), encoded by LOC100282233 or lcl_NC_050096.1_prot_NP_001148617.1_6582 or lcl_NC_050096.1_prot_NP_001150473.1_4173 or lcl_NC_050097.1_prot_NP_001140759.1_3077.
- NADP+ + Formate <=> NADPH + CO2, carbon dioxide in the chloroplast. formate:NADP+ oxidoreductase (EC 1.17.1.10), encoded by lcl_NC_050098.1_prot_XP_008675191.1_4929 or lcl_NC_050098.1_prot_XP_020406100.1_4930 or lcl_NC_050101.1_prot_XP_023156156.1_4535 or lcl_NC_050103.1_prot_XP_008656759.1_3554 or lcl_NC_050103.1_prot_XP_020398050.1_3553 or lcl_NC_050103.1_prot_XP_020398052.1_3556 or lcl_NC_050103.1_prot_XP_035817758.1_3555 or lcl_NC_050103.1_prot_XP_035817759.1_3557. Evidence and GPR from Uniprot or BRENDA
- ThPP, Thiamine pyrophosphate + 2-Acetolactate <=> Pyruvate + 2-(alpha-Hydroxyethyl)thiamine diphosphate in the chloroplast. 2-Acetolactate pyruvate-lyase (carboxylating) (EC 2.2.1.6), encoded by LOC100274341.
- H+, proton + 2-Oxobutanoate + 2-(alpha-Hydroxyethyl)thiamine diphosphate <=> ThPP, Thiamine pyrophosphate + (S)-2-Aceto-2-hydroxybutanoate in the chloroplast. (S)-2-Aceto-2-hydroxybutanoate pyruvate-lyase (carboxylating) (EC 2.2.1.6), encoded by LOC100274341.
- Phosphoenolpyruvate + H+, proton + CDP => Pyruvate + Cytidine triphosphate in the chloroplast. CTP:pyruvate 2-O-phosphotransferase (EC 2.7.1.40), encoded by (At1g32440 and (lcl_NC_050096.1_prot_XP_008665592.1_7913 or lcl_NC_050102.1_prot_NP_001131866.1_491)) or ((lcl_NC_050096.1_prot_XP_008665592.1_7913 or lcl_NC_050102.1_prot_NP_001131866.1_491) and lcl_NC_050098.1_prot_NP_001288369.1_5074).
- Uridine diphosphate + Phosphoenolpyruvate + H+, proton => Pyruvate + Uridine triphosphate in the chloroplast. UTP:pyruvate 2-O-phosphotransferase (EC 2.7.1.40), encoded by (At1g32440 and (lcl_NC_050096.1_prot_XP_008665592.1_7913 or lcl_NC_050102.1_prot_NP_001131866.1_491)) or ((lcl_NC_050096.1_prot_XP_008665592.1_7913 or lcl_NC_050102.1_prot_NP_001131866.1_491) and lcl_NC_050098.1_prot_NP_001288369.1_5074).
- Phosphoenolpyruvate + 2 H+, proton + IDP => Pyruvate + ITP in the chloroplast. ITP:pyruvate 2-O-phosphotransferase (EC 2.7.1.40), encoded by (At1g32440 and (lcl_NC_050096.1_prot_XP_008665592.1_7913 or lcl_NC_050102.1_prot_NP_001131866.1_491)) or ((lcl_NC_050096.1_prot_XP_008665592.1_7913 or lcl_NC_050102.1_prot_NP_001131866.1_491) and lcl_NC_050098.1_prot_NP_001288369.1_5074).
- Phosphoenolpyruvate + H+, proton + dADP => Pyruvate + dATP in the chloroplast. dATP:pyruvate 2-O-phosphotransferase (EC 2.7.1.40), encoded by (At1g32440 and (lcl_NC_050096.1_prot_XP_008665592.1_7913 or lcl_NC_050102.1_prot_NP_001131866.1_491)) or ((lcl_NC_050096.1_prot_XP_008665592.1_7913 or lcl_NC_050102.1_prot_NP_001131866.1_491) and lcl_NC_050098.1_prot_NP_001288369.1_5074).
- H+, proton + dATP + D-Glucosamine => dADP + D-Glucosamine 6-phosphate in the chloroplast. dATP:D-glucosamine 6-phosphotransferase (EC 2.7.1.1), encoded by lcl_NC_050098.1_prot_XP_008675068.1_4546 or lcl_NC_050101.1_prot_NP_001123599.1_4285 or lcl_NC_050103.1_prot_NP_001105529.2_2650.
- H2O, water + 5,10-Methenyltetrahydrofolate <=> H+, proton + 10-Formyltetrahydrofolate in the chloroplast. 5,10-Methenyltetrahydrofolate 5-hydrolase (decyclizing) (EC 3.5.4.9), encoded by LOC542656.
- 2 H+, proton + beta-D-glucose 6-phosphate <=> D-Fructose 6-phosphate in the chloroplast. beta-D-Glucose 6-phosphate ketol-isomerase (EC 5.3.1.9), encoded by LOC100281592 or lcl_NC_050097.1_prot_NP_001168977.1_4463 or lcl_NC_050102.1_prot_NP_001355255.1_2425 or lcl_NC_050102.1_prot_XP_008651420.1_2426.
- Ammonia + alpha-Ketoglutarate, 2-Oxoglutarate + 2 H+, proton + 2 Reduced ferredoxin => H2O, water + Glutamate + 2 Oxidized ferredoxin in the chloroplast. L-glutamate:ferredoxin oxidoreductase (deaminating) (EC 1.4.7.1), encoded by lcl_NC_050098.1_prot_XP_020406100.1_4930 or lcl_NC_050102.1_prot_NP_001105693.2_4418 or lcl_NC_050103.1_prot_XP_020398052.1_3556 or lcl_NC_050103.1_prot_XP_035817758.1_3555 or lcl_NC_050103.1_prot_XP_035817759.1_3557.
- H2O, water + 2 NAD+ + L-histidinol => 2 NADH + 2 H+, proton + L-Histidine in the chloroplast. L-histidinol:NAD+ oxidoreductase (EC 1.1.1.23), encoded by lcl_NC_050096.1_prot_NP_001159131.1_7789 or lcl_NC_050096.1_prot_XP_008679398.1_7790 or lcl_NC_050096.1_prot_XP_020408632.1_7788. Imported from aragem model, gpr from Uniprot
- Adenosine 5-triphosphate + 2 H+, proton + Bicarbonate => Adenosine 5-diphosphate + Carboxyphosphate in the chloroplast. ATP:HCO3- phosphotransferase (EC 6.3.5.5), encoded by LOC100193467 or LOC100273931 or lcl_NC_050098.1_prot_XP_008675376.1_5429 or lcl_NC_050103.1_prot_XP_008656602.1_3089.
- Adenosine 5-diphosphate + 3 H+, proton + D-Ribose 5-phosphate => Orthophosphate + ADP-ribose in the chloroplast. ADP:D-ribose-5-phosphate adenylyltransferase (EC 2.7.7.35), encoded by unknown gene. Evidence and GPR from Uniprot or BRENDA
- H2O, water + Adenosine 5-diphosphate + 4 H+, proton => Ammonia + IDP in the chloroplast. ADP aminohydrolase (EC 3.5.4.17, 3.5.4.7), encoded by Potri.006G102000 or Potri.016G119300. Evidence and GPR from Uniprot or BRENDA
- Ammonia + Carboxyphosphate => Orthophosphate + 3 H+, proton + Carbamate in the chloroplast. R10949 (EC 6.3.5.5), encoded by LOC100193467 or LOC100273931 or lcl_NC_050098.1_prot_XP_008675376.1_5429 or lcl_NC_050103.1_prot_XP_008656602.1_3089.
- S-Adenosylmethionine + Tetrahydropteroyltri-L-glutamate <=> Adenosylhomocysteine + H+, proton + 5-Methyltetrahydropteroyltri-L-glutamate in the chloroplast. adomet-dependent methyltransferase (EC 2.1.1.-), no gene assigned. see doi.org/10.1074/jbc.M313250200
- NAD+ + Dihydrolipoamide <=> NADH + H+, proton + Lipoamide in the chloroplast. Dihydrolipoamide:NAD+ oxidoreductase (EC 1.8.1.4), encoded by (lcl_NC_050098.1_prot_XP_008674009.1_1583 or lcl_NC_050103.1_prot_NP_001183318.2_1087 or lcl_NC_050103.1_prot_NP_001352454.1_1088) and AT2G35370 and lcl_NC_050105.1_prot_NP_001292744.1_277 and lcl_NC_050097.1_prot_NP_001145825.1_655.
- Phosphoenolpyruvate + 2 H+, proton + dGDP => Pyruvate + dGTP in the chloroplast. dGTP:pyruvate 2-O-phosphotransferase (EC 2.7.1.40), encoded by (At1g32440 and (lcl_NC_050096.1_prot_XP_008665592.1_7913 or lcl_NC_050102.1_prot_NP_001131866.1_491)) or ((lcl_NC_050096.1_prot_XP_008665592.1_7913 or lcl_NC_050102.1_prot_NP_001131866.1_491) and lcl_NC_050098.1_prot_NP_001288369.1_5074).
- H2O, water + O-Phospho-D-serine <=> Orthophosphate + 2 H+, proton + D-Serine in the chloroplast. D-O-Phosphoserine phosphohydrolase (EC 3.1.3.3), encoded by LOC100285190.
- Adenosine 5-triphosphate + H+, proton + Adenylyl selenate => Adenosine 5-diphosphate + 3'-Phosphoadenylyl selenate in the chloroplast. ATP:adenylylsulfate 3'-phosphotransferase (EC 2.7.1.25), encoded by LOC100193315. Imported from aragem model, gpr from Uniprot
- NADPH + 3'-Phosphoadenylyl selenate => NADP+ + H+, proton + Selenite + Adenosine 3',5'-bisphosphate in the chloroplast. rxn11637, encoded by unknown gene. Evidence and GPR from Uniprot or BRENDA
- Adenosine 5-triphosphate + H+, proton + D-Fructose => Adenosine 5-diphosphate + D-Fructose 6-phosphate in the chloroplast. ATP:D-fructose 6-phosphotransferase (EC 2.7.1.1, 2.7.1.4), encoded by LOC100193286. Imported from aragem model, gpr from Uniprot
- NADPH + H+, proton + Thioredoxin disulfide => NADP+ + Thioredoxin in the chloroplast. NADPH:oxidized-thioredoxin oxidoreductase (EC 1.8.1.9), encoded by lcl_NC_050102.1_prot_NP_001136660.2_4399.
- O-Acetyl-L-serine + Thiosulfate + Thioredoxin <=> Acetate + 2 H+, proton + Sulfite + Cysteine + Thioredoxin disulfide in the chloroplast. O3-acetyl-L-serine:thiosulfate 2-amino-2-carboxyethyltransferase (reducing, L-cysteine-forming); (EC 2.5.1.47), encoded by LOC100272829 or LOC100280321 or LOC103651084 or lcl_NC_050098.1_prot_NP_001140754.1_1140 or lcl_NC_050098.1_prot_XP_020405140.1_1141 or lcl_NC_050103.1_prot_NP_001146719.1_260.
- NAD+ + [Protein]-N6-[(R)-dihydrolipoyl]-L-lysine <=> NADH + H+, proton + Protein N6-(lipoyl)lysine in the chloroplast. protein N6-(dihydrolipoyl)lysine:NAD+ oxidoreductase (EC 1.8.1.4), encoded by (lcl_NC_050098.1_prot_XP_008674009.1_1583 or lcl_NC_050103.1_prot_NP_001183318.2_1087 or lcl_NC_050103.1_prot_NP_001352454.1_1088) and AT2G35370 and lcl_NC_050105.1_prot_NP_001292744.1_277 and lcl_NC_050097.1_prot_NP_001145825.1_655.
- 3 NADPH + 3 O2, oxygen + 2 H+, proton + Magnesium protoporphyrin monomethyl ester => 5 H2O, water + 3 NADP+ + Divinylprotochlorophyllide in the chloroplast. magnesium-protoporphyrin-IX 13-monomethyl ester,NADPH:oxygen oxidoreductase (hydroxylating) (EC 1.14.13.81), encoded by lcl_NC_050098.1_prot_XP_020405783.1_1349 or lcl_NC_050103.1_prot_NP_001309212.1_69. Imported from aragem model, gpr from Uniprot
- H2O, water + 5,10-Methenyltetrahydrofolate + 5-phosphoribosylglycineamide => 2 H+, proton + 5,6,7,8-Tetrahydrofolate + 5-phosphoribosyl-formylglycinamide in the chloroplast. rxn03005 (EC 2.1.2.2), encoded by LOC100272448. Imported from aragem model, gpr from Uniprot
- [FA0706] 8:0-acp [Octanoyl-(acyl-carrier-protein)] + [Lipoyl-carrier protein]-L-lysine <=> H+, proton + holo-[acyl-carrier-protein] + [Protein]-N6-(octanoyl)-L-lysine in the chloroplast. octanoyl-[acp]:protein N6-octanoyltransferase (EC 2.3.1.181), encoded by LOC100272694.
- Adenosine 5-triphosphate + H+, proton + D-Glucosamine => Adenosine 5-diphosphate + D-Glucosamine 6-phosphate in the chloroplast. ATP:D-glucosamine 6-phosphotransferase (EC 2.7.1.1), encoded by lcl_NC_050098.1_prot_XP_008675068.1_4546 or lcl_NC_050101.1_prot_NP_001123599.1_4285 or lcl_NC_050103.1_prot_NP_001105529.2_2650.
- H2O, water + 2-Carboxy-D-arabinitol 1-phosphate <=> Orthophosphate + 2 H+, proton + 2-Carboxy-D-arabinitol in the chloroplast. 2-Carboxy-D-arabinitol-1-phosphate 1-phosphohydrolase (EC 3.1.3.63), encoded by LOC100274536.
- Adenosine 5-monophosphate + 2 H+, proton + Sulfite + Thioredoxin disulfide => Adenosine 5-phosphosulfate + Thioredoxin in the chloroplast. AMP,sulfite:thioredoxin-disulfide oxidoreductase (adenosine-5'-phosphosulfate-forming) (EC 1.8.4.10), encoded by lcl_NC_050102.1_prot_NP_001105764.2_3389. Evidence and GPR from Uniprot or BRENDA
- H2O, water + L-Methionine + Thioredoxin disulfide <=> Thioredoxin + L-Methionine (S)-S-oxide in the chloroplast. L-methionine:thioredoxin-disulfide S-oxidoreductase (EC 1.8.4.11), encoded by LOC100285733.
- NADP+ + 4-Hydroxy-2,5-dimethylfuran-3(2H)-one <=> NADPH + H+, proton + 4-Hydroxy-5-methyl-2-methylenefuran-3(2H)-one in the chloroplast. 4-hydroxy-2,5-dimethylfuran-3(2H)-one:NADP+ oxidoreductase (EC 1.3.1.105), encoded by LOC100284837.
- H2O, water + O2, oxygen + H+, proton + D-Ornithine => Ammonia + Hydrogen peroxide + 5-Amino-2-oxopentanoic acid in the chloroplast. D-ornithine:oxygen oxidoreductase (deaminating) (EC 1.4.3.3), encoded by lcl_NC_050102.1_prot_NP_001105990.1_257 or lcl_NC_050102.1_prot_XP_008650752.2_253 or lcl_NC_050102.1_prot_XP_008650753.2_254 or lcl_NC_050102.1_prot_XP_008650755.2_255 or lcl_NC_050102.1_prot_XP_020395849.1_256 or lcl_NC_050102.1_prot_XP_035816215.1_258 or lcl_NC_050102.1_prot_XP_035816216.1_259 or lcl_NC_050102.1_prot_XP_035816217.1_260 or lcl_NC_050102.1_prot_XP_035816218.1_261 or lcl_NC_050102.1_prot_XP_035816219.1_262 or lcl_NC_050102.1_prot_XP_035816220.1_263. Evidence and GPR from Uniprot or BRENDA
- H2O, water + O2, oxygen + H+, proton + Phenethylamine => Ammonia + Hydrogen peroxide + Phenylacetaldehyde in the chloroplast. phenethylamine:oxygen oxidoreductase (deaminating) (EC 1.4.3.21, 1.4.3.4), encoded by lcl_NC_001666.2_prot_NP_043033.1_31 or lcl_NC_050096.1_prot_XP_035820118.1_5079 or lcl_NC_050097.1_prot_XP_035821353.1_5056 or lcl_NW_023366795.1_prot_XP_035819555.1_10 or lcl_NW_023366875.1_prot_XP_035819608.1_3 or lcl_NW_023366902.1_prot_XP_035819618.1_1 or lcl_NW_023366939.1_prot_XP_035819636.1_2 or lcl_NW_023366959.1_prot_XP_035819659.1_8 or lcl_NW_023366969.1_prot_XP_035819667.1_2 or lcl_NW_023366970.1_prot_XP_035819673.1_2 or lcl_NW_023366970.1_prot_XP_035819683.1_9 or lcl_NW_023367091.1_prot_XP_035819747.1_6. Evidence and GPR from Uniprot or BRENDA
- Hydrogen peroxide + 2 H+, proton + 2 Iodide => 2 H2O, water + Iodine in the chloroplast. iodide:hydrogen-peroxide oxidoreductase (EC 1.11.1.8), encoded by lcl_NC_050104.1_prot_NP_001148100.1_446. Evidence and GPR from Uniprot or BRENDA
- 2 Glutathione + 5(S)-HPETE <=> H2O, water + Glutathione disulfide + 5(S)-HETE in the chloroplast. glutathione: 5-HPETE oxidoreductase (EC 1.11.1.12), encoded by lcl_NC_050101.1_prot_NP_001151992.2_2251 or lcl_NC_050101.1_prot_XP_020394420.1_2248 or lcl_NC_050101.1_prot_XP_035815314.1_2249 or lcl_NC_050101.1_prot_XP_035815315.1_2250.
- 2 Glutathione + 15(S)-HPETE <=> H2O, water + Glutathione disulfide + (15S)-15-Hydroxy-5,8,11-cis-13-trans-eicosatetraenoate in the chloroplast. glutathione: 15-HPETE oxidoreductase (EC 1.11.1.12), encoded by lcl_NC_050101.1_prot_NP_001151992.2_2251 or lcl_NC_050101.1_prot_XP_020394420.1_2248 or lcl_NC_050101.1_prot_XP_035815314.1_2249 or lcl_NC_050101.1_prot_XP_035815315.1_2250.
- H2O, water + Sucrose => alpha-D-Glucose + beta-D-Fructose in the chloroplast. sucrose alpha-glucohydrolase (EC 3.2.1.20, 3.2.1.26, 3.2.1.48), encoded by LOC100274465 or LOC100383467 or LOC103650144. Imported from aragem model, gpr from Uniprot
- H2O, water + NADH => Adenosine 5-monophosphate + NMNH in the chloroplast. NADH phosphohydrolase (EC 3.6.1.22), encoded by LOC100283048. Imported from aragem model, gpr from Uniprot
- H2O, water + Cyanoglycoside => Glucose + Cyanohydrin in the chloroplast. cyanoglycoside glucohydrolase (EC 3.2.1.21), encoded by LOC100174972 or LOC103650330 or LOC103650610 or LOC542414 or LOC732807 or lcl_NC_050105.1_prot_NP_001105892.2_866 or lcl_NC_050105.1_prot_NP_001358556.1_827. Imported from aragem model, gpr from Uniprot
- H2O, water + O2, oxygen + H+, proton + D-Arginine => Ammonia + Hydrogen peroxide + 5-Guanidino-2-oxopentanoate in the chloroplast. D-arginine:oxygen oxidoreductase (deaminating) (EC 1.4.3.3), encoded by lcl_NC_050102.1_prot_NP_001105990.1_257 or lcl_NC_050102.1_prot_XP_008650752.2_253 or lcl_NC_050102.1_prot_XP_008650753.2_254 or lcl_NC_050102.1_prot_XP_008650755.2_255 or lcl_NC_050102.1_prot_XP_020395849.1_256 or lcl_NC_050102.1_prot_XP_035816215.1_258 or lcl_NC_050102.1_prot_XP_035816216.1_259 or lcl_NC_050102.1_prot_XP_035816217.1_260 or lcl_NC_050102.1_prot_XP_035816218.1_261 or lcl_NC_050102.1_prot_XP_035816219.1_262 or lcl_NC_050102.1_prot_XP_035816220.1_263. Evidence and GPR from Uniprot or BRENDA
- H2O, water + O2, oxygen + D-Alanine => Ammonia + Pyruvate + Hydrogen peroxide in the chloroplast. D-alanine:oxygen oxidoreductase (deaminating) (EC 1.4.3.19, 1.4.3.3), encoded by lcl_NC_050102.1_prot_NP_001105990.1_257 or lcl_NC_050102.1_prot_XP_008650752.2_253 or lcl_NC_050102.1_prot_XP_008650753.2_254 or lcl_NC_050102.1_prot_XP_008650755.2_255 or lcl_NC_050102.1_prot_XP_020395849.1_256 or lcl_NC_050102.1_prot_XP_035816215.1_258 or lcl_NC_050102.1_prot_XP_035816216.1_259 or lcl_NC_050102.1_prot_XP_035816217.1_260 or lcl_NC_050102.1_prot_XP_035816218.1_261 or lcl_NC_050102.1_prot_XP_035816219.1_262 or lcl_NC_050102.1_prot_XP_035816220.1_263. Evidence and GPR from Uniprot or BRENDA
- H2O, water + O2, oxygen + H+, proton + Cadaverine => Ammonia + Hydrogen peroxide + 5-Aminopentanal in the chloroplast. diamine oxidase (EC 1.4.3.21), encoded by lcl_NC_001666.2_prot_NP_043033.1_31 or lcl_NC_050096.1_prot_XP_035820118.1_5079 or lcl_NC_050097.1_prot_XP_035821353.1_5056 or lcl_NW_023366795.1_prot_XP_035819555.1_10 or lcl_NW_023366875.1_prot_XP_035819608.1_3 or lcl_NW_023366902.1_prot_XP_035819618.1_1 or lcl_NW_023366939.1_prot_XP_035819636.1_2 or lcl_NW_023366959.1_prot_XP_035819659.1_8 or lcl_NW_023366969.1_prot_XP_035819667.1_2 or lcl_NW_023366970.1_prot_XP_035819673.1_2 or lcl_NW_023366970.1_prot_XP_035819683.1_9 or lcl_NW_023367091.1_prot_XP_035819747.1_6. Evidence and GPR from Uniprot or BRENDA
- H2O, water + O2, oxygen + H+, proton + D-Amino acid => Ammonia + Hydrogen peroxide + 2-Oxo acid in the chloroplast. D-amino-acid:oxygen oxidoreductase (deaminating) (EC 1.4.3.3), encoded by Potri.005G060500 or Potri.003G041100. Evidence and GPR from Uniprot or BRENDA
- H2O, water + Methyl-2-alpha-L-fucopyranosyl-beta-D-galactoside => L-Fucose + Methyl beta-D-galactoside in the chloroplast. 2-alpha-L-fucopyranosyl-beta-D-galactoside fucohydrolase (EC 3.2.1.63), encoded by Potri.001G299000 or Potri.009G093500 or Potri.001G298900 or Potri.009G093800 or Potri.009G093900. Evidence and GPR from Uniprot or BRENDA
- H2O, water + Sugar phosphate => Orthophosphate + Sugar in the chloroplast. sugar-phosphate phosphohydrolase (EC 3.1.3.23), encoded by Potri.015G088500 or Potri.018G057500. Evidence and GPR from Uniprot or BRENDA
- H2O, water + O-Acetyl-ADP-ribose => Acetate + H+, proton + ADP-ribose in the chloroplast. O-acetyl-ADP-D-ribose carboxylesterase (EC 3.1.1.106), encoded by Potri.013G092700. Evidence and GPR from Uniprot or BRENDA
- NADPH + O2, oxygen + H+, proton + N,N-Dimethylaniline => H2O, water + NADP+ + N,N-Dimethylaniline N-oxide in the chloroplast. N,N-dimethylaniline,NADPH:oxygen oxidoreductase (N-oxide-forming) (EC 1.14.13.8), encoded by lcl_NC_050098.1_prot_XP_008675191.1_4929 or lcl_NC_050098.1_prot_XP_020406100.1_4930 or lcl_NC_050101.1_prot_XP_023156156.1_4535 or lcl_NC_050103.1_prot_NP_001105564.2_41 or lcl_NC_050103.1_prot_NP_001168084.1_1126 or lcl_NC_050103.1_prot_NP_001169718.1_1694 or lcl_NC_050103.1_prot_XP_008655174.1_1125 or lcl_NC_050103.1_prot_XP_008655287.1_1693 or lcl_NC_050103.1_prot_XP_008656759.1_3554 or lcl_NC_050103.1_prot_XP_020398050.1_3553 or lcl_NC_050103.1_prot_XP_020398052.1_3556 or lcl_NC_050103.1_prot_XP_035817758.1_3555 or lcl_NC_050103.1_prot_XP_035817759.1_3557. Evidence and GPR from Uniprot or BRENDA
- H2O, water + Anandamide => Arachidonate + Ethanolamine in the chloroplast. fatty acylamide amidohydrolase (EC 3.5.1.99), encoded by Potri.001G285900 or Potri.005G070300 or Potri.007G098600. Evidence and GPR from Uniprot or BRENDA
- O2, oxygen + Arachidonate => 12(S)-HPETE in the chloroplast. arachidonate:oxygen 12-oxidoreductase (EC 1.13.11.31), encoded by lcl_NC_050096.1_prot_NP_001105977.1_774 or lcl_NC_050096.1_prot_XP_008649396.1_775 or lcl_NC_050097.1_prot_NP_001339442.1_2163 or lcl_NC_050097.1_prot_XP_008666983.1_2164 or lcl_NC_050105.1_prot_NP_001348866.1_2433. Evidence and GPR from Uniprot or BRENDA
- NAD+ + 3-Methylbutanol <=> NADH + H+, proton + 3-Methylbutanal in the chloroplast. 3-methylbutanol:NAD(P) oxidoreductase (EC 1.1.1.265), encoded by lcl_NC_050097.1_prot_NP_001314840.1_2715 or lcl_NC_050100.1_prot_NP_001144211.1_4412 or lcl_NC_050100.1_prot_NP_001347532.1_4137 or lcl_NC_050101.1_prot_XP_008649107.1_2051 or lcl_NC_050105.1_prot_NP_001141086.1_2116. Evidence and GPR from Uniprot or BRENDA
- O2, oxygen + H+, proton + Phenylpyruvate => CO2, carbon dioxide + 2-Hydroxyphenylacetate in the chloroplast. phenylpyruvate:oxygen oxidoreductase (hydroxylating,decarboxylating) (EC 1.13.11.27), encoded by GRMZM2G081268_T02.CDS or GRMZM2G081268_T01.CDS or GRMZM2G076006_T02.CDS or GRMZM2G081268_T03.CDS or GRMZM2G076006_T01.CDS or GRMZM2G076006_T03.CDS or GRMZM2G088396_T01.CDS or GRMZM2G181192_T03.CDS or GRMZM2G181192_T02.CDS or GRMZM2G181192_T01.CDS or GRMZM2G310172_T01.CDS or GRMZM2G374213_T01.CDS. Evidence and GPR from Uniprot or BRENDA
- Glutamine + H+, proton + Phenylpyruvate <=> Phenylalanine + 2-Oxoglutaramate in the chloroplast. L-glutamine:phenylpyruvate aminotransferase (EC 2.6.1.64), encoded by unknown gene. Evidence and GPR from Uniprot or BRENDA
- H+, proton + Phenylpyruvate <=> 2-Hydroxy-3-phenylpropenoate in the chloroplast. phenylpyruvate keto-enol-isomerase (EC 5.3.2.1), encoded by Potri.T092400 or Potri.016G127300 or Potri.016G126700 or Potri.006G104500 or Potri.006G104800 or Potri.T091800 or Potri.006G104600 or Potri.016G126600 or Potri.T091950 or Potri.T091700 or Potri.006G075100 or Potri.016G126500 or Potri.018G142000 or Potri.016G126800. Evidence and GPR from Uniprot or BRENDA
- NADPH + H+, proton + Cinnamaldehyde <=> NADP+ + Cinnamyl alcohol in the chloroplast. cinnamyl-alcohol:NADP+ oxidoreductase (EC 1.1.1.195), encoded by Potri.005G243700 or Potri.016G078300 or Potri.009G063400 or Potri.009G057700 or Potri.009G057800 or Potri.001G256400 or Potri.009G057500 or Potri.T161300 or Potri.016G023300 or Potri.009G063300 or Potri.T149300 or Potri.006G199100 or Potri.007G049200 or Potri.001G300000 or Potri.016G065300 or Potri.006G024250 or Potri.009G062800 or Potri.001G268600 or Potri.009G052000 or Potri.009G095800 or Potri.009G057600 or Potri.009G063100 or Potri.009G062901. Evidence and GPR from Uniprot or BRENDA
- NAD+ + cis-2,3-Dihydrodiol 1,1,1-trichloro-2,2-bis(4'-chlorophenyl)ethane => NADH + H+, proton + 2,3-Dihydroxy-1,1,1-trichloro-2,2-bis(4'-chlorophenyl)ethane in the chloroplast. rxn03567 (EC 1.3.1.-), encoded by lcl_NC_050100.1_prot_XP_020409027.1_1470. Imported from aragem model, gpr from Uniprot
- NADP+ + cis-2,3-Dihydrodiol 1,1,1-trichloro-2,2-bis(4'-chlorophenyl)ethane => NADPH + H+, proton + 2,3-Dihydroxy-1,1,1-trichloro-2,2-bis(4'-chlorophenyl)ethane in the chloroplast. rxn03568 (EC 1.3.1.-), encoded by lcl_NC_050100.1_prot_XP_020409027.1_1470. Imported from aragem model, gpr from Uniprot
- 2 Geranylgeranyl_diphosphate => 2 Diphosphate, Pyrophosphate + all-trans-Phytoene in the chloroplast. geranylgeranyl-diphosphate:geranylgeranyl-diphosphate geranylgeranyltransferase (EC 2.5.1.32), encoded by LOC109940986. Imported from aragem model, gpr from Uniprot
- 4-Amino-5-hydroxymethyl-2-methylpyrimidine diphosphate + 2-[(2R,5Z)-2-Carboxy-4-methylthiazol-5(2H)-ylidene]ethyl phosphate => CO2, carbon dioxide + Diphosphate, Pyrophosphate + Thiamin monophosphate in the chloroplast. R11312 (EC 2.5.1.3), encoded by LOC732816. Imported from aragem model, gpr from Uniprot
- D-Ribose 5-phosphate + Aminofructose 6-phosphate <=> Sedoheptulose 7-phosphate + Iminoerythrose 4-phosphate in the chloroplast. sedoheptulose-7-phosphate:D-glyceraldehyde-3-phosphate glycolaldehydetransferase; (EC 2.2.1.1), encoded by lcl_NC_050104.1_prot_NP_001145984.1_799 or lcl_NC_050104.1_prot_XP_008658482.2_800.
- L-Selenocysteine + O-Acetyl-L-homoserine => Acetate + H+, proton + L-Selenocystathionine in the chloroplast. O-acetylhomoserine succinate-lyase (adding cysteine) (EC 2.5.1.48), encoded by LOC100191523. Imported from aragem model, gpr from Uniprot
- alpha-Amino acid => Ammonia + 2-Oxo acid in the chloroplast. rxn07054 (EC 4.3.1.17, 4.3.1.18, 4.3.1.19, 4.3.1.20), encoded by LOC103625947 or LOC103643901. Evidence and GPR from Uniprot or BRENDA
- Peptidylproline (omega=180) <=> Peptidylproline (omega=0) in the chloroplast. Peptidylproline cis-trans-isomerase (EC 5.2.1.8), encoded by LOC100281841 or LOC100282887 or LOC103629299 or lcl_NC_050101.1_prot_NP_001344978.1_757 or lcl_NC_050103.1_prot_NP_001149265.1_2955.
- NAD+ + Methanol => NADH + H+, proton + Formaldehyde in the chloroplast. methanol:NAD+ oxidoreductase (EC 1.1.1.244), encoded by lcl_NC_001666.2_prot_NP_043005.2_3. Evidence and GPR from Uniprot or BRENDA
- L-Methionine + Glyoxylate => Glycine + 4-Methylthio-2-oxobutanoic acid in the chloroplast. L-methionine:glyoxylate aminotransferase (EC 2.6.1.73), encoded by lcl_NC_050098.1_prot_NP_001143769.1_3516 or lcl_NC_050103.1_prot_NP_001142303.1_2014. Evidence and GPR from Uniprot or BRENDA
- Adenosine 5-triphosphate + Folinic acid => Adenosine 5-diphosphate + Orthophosphate + 2 H+, proton + 5,10-Methenyltetrahydrofolate in the chloroplast. 5-formyltetrahydrofolate cyclo-ligase (ADP-forming) (EC 6.3.3.2), encoded by lcl_NC_050105.1_prot_NP_001345482.1_376 or lcl_NC_050105.1_prot_XP_008661373.1_377. Evidence and GPR from Uniprot or BRENDA
- NADP+ + 5,10-Methylenetetrahydrofolate <=> NADPH + 5,10-Methenyltetrahydrofolate in the chloroplast. 5,10-methylenetetrahydrofolate:NADP+ oxidoreductase (EC 1.5.1.5), encoded by LOC542656.
- NAD+ + Cyclopentanol => NADH + H+, proton + Cyclopentanone in the chloroplast. cyclopentanol:NAD+ oxidoreductase (EC 1.1.1.163), encoded by lcl_NC_050096.1_prot_XP_008675958.1_7208 or lcl_NC_050097.1_prot_XP_020403677.1_352. Evidence and GPR from Uniprot or BRENDA
- NAD+ + 2'-Deoxymugineic acid => NADH + H+, proton + 3''-Deamino-3''-oxonicotianamine in the chloroplast. 2'-deoxymugineic acid:NAD+ 3''-oxidoreductase (EC 1.1.1.285), encoded by lcl_NC_050101.1_prot_NP_001145887.1_3750. Evidence and GPR from Uniprot or BRENDA
- NADP+ + 2'-Deoxymugineic acid => NADPH + H+, proton + 3''-Deamino-3''-oxonicotianamine in the chloroplast. 2'-deoxymugineic acid:NADP+ 3''-oxidoreductase (EC 1.1.1.285), encoded by lcl_NC_050101.1_prot_NP_001145887.1_3750. Evidence and GPR from Uniprot or BRENDA
- NAD+ + (S)-Propane-1,2-diol => NADH + H+, proton + (S)-Lactaldehyde in the chloroplast. (S)-propane-1,2-diol:NAD+ oxidoreductase (EC 1.1.1.77), encoded by lcl_NC_001666.2_prot_NP_043005.2_3. Evidence and GPR from Uniprot or BRENDA
- NADP+ + 5-Methyltetrahydrofolate => NADPH + 3 H+, proton + 5,10-Methylenetetrahydrofolate in the chloroplast. 5-methyltetrahydrofolate:NADP+ oxidoreductase (EC 1.5.1.20, 1.5.1.53), encoded by unknown gene. Evidence and GPR from Uniprot or BRENDA
- L-Valine + (S)-3-Methyl-2-oxopentanoic acid => H+, proton + 3-Methyl-2-oxobutanoate + L-Isoleucine in the chloroplast. valine:(S)-3-methyl-2-oxopentanoate aminotransferase (EC 2.6.1.32), encoded by unknown gene. Evidence and GPR from Uniprot or BRENDA
- Adenosine 5-triphosphate + 2 D-Alanine => Adenosine 5-diphosphate + Orthophosphate + H+, proton + D-Alanyl-D-alanine in the chloroplast. D-alanine:D-alanine ligase (ADP-forming) (EC 6.3.2.4), encoded by unknown gene. Evidence and GPR from Uniprot or BRENDA
- 2-Acetolactate => 3-Hydroxy-3-methyl-2-oxobutanoic acid in the chloroplast. 2-acetolactate methylmutase (EC 5.4.99.3), encoded by GRMZM2G004382_T02.CDS or GRMZM2G004382_T01.CDS. Evidence and GPR from Uniprot or BRENDA
- 4-Hydroxy-2-oxo-heptanedioate => Pyruvate + H+, proton + Succinate semialdehyde in the chloroplast. 4-hydroxy-2-oxo-heptandioate succinate-semialdehyde-lyase (pyruvate-forming) (EC 4.1.2.52), no gene assigned. Evidence and GPR from Uniprot or BRENDA
- L-Alanyl-D-glutamate => L-Alanyl-L-glutamate in the chloroplast. L-alanyl-D-glutamate epimerase (EC 5.1.1.20), encoded by Potri.012G054200. Evidence and GPR from Uniprot or BRENDA
- O2, oxygen + S-Sulfanylglutathione => S-Sulfinatoglutathione in the chloroplast. R11946 (EC 1.13.11.18), encoded by Potri.005G204800 or Potri.001G380100. Evidence and GPR from Uniprot or BRENDA
- NADP+ + 1-Palmitoylglycerol 3-phosphate => NADPH + H+, proton + Palmitoylglycerone phosphate in the chloroplast. 1-palmitoylglycerol-3-phosphate:NADP+ oxidoreductase (EC 1.1.1.101), encoded by Potri.007G007300 or Potri.005G080900 or Potri.007G086600. Evidence and GPR from Uniprot or BRENDA
- UDP-Glucose + Scopoletin => Uridine diphosphate + H+, proton + Scopolin in the chloroplast. UDPglucose:scopoletin O-beta-D-glucosyltransferase (EC 2.4.1.128), encoded by Potri.005G008100 or Potri.001G303700 or Potri.001G303000 or Potri.009G098966 or Potri.005G036100 or Potri.009G098400 or Potri.001G303600 or Potri.014G024900 or Potri.001G303200 or Potri.001G302300 or Potri.001G302400 or Potri.009G099032 or Potri.001G303300. Evidence and GPR from Uniprot or BRENDA
- UDP-Glucose + Salicyl alcohol => Uridine diphosphate + H+, proton + Salicin in the chloroplast. UDPglucose:salicyl-alcohol beta-D-glucosyltransferase (EC 2.4.1.172), no gene assigned. Evidence and GPR from Uniprot or BRENDA
- Agmatine + p-Coumaroyl-CoA => CoA + 4 H+, proton + p-Coumaroylagmatine in the chloroplast. 4-coumaroyl-CoA:agmatine N4-coumaroyltransferase (EC 2.3.1.64), no gene assigned. Evidence and GPR from Uniprot or BRENDA
- NAD+ + Lysine => NADH + Ammonia + H+, proton + (S)-2,3,4,5-Tetrahydropyridine-2-carboxylate in the chloroplast. L-lysine:NAD+ 6-oxidoreductase (deaminating) (EC 1.4.1.18), no gene assigned. Evidence and GPR from Uniprot or BRENDA
- Prostaglandin H2 => Prostaglandin E2 in the chloroplast. (5Z,13E)-(15S)-9alpha,11alpha-epidioxy-15-hydroxyprosta-5,13- dienoate E-isomerase (EC 5.3.99.3), encoded by Potri.005G242500 or Potri.002G019100 or Potri.012G046600 or Potri.015G038300. Evidence and GPR from Uniprot or BRENDA
- Prostaglandin H2 => Thromboxane A2 in the chloroplast. (5Z,13E)-(15S)-9alpha,11alpha-epidioxy-15-hydroxyprosta-5,13-thromboxane-A2-isomerase (EC 5.3.99.5), encoded by Potri.006G226700 or Potri.018G062100. Evidence and GPR from Uniprot or BRENDA
- Anthranilate + Benzoyl-CoA => CoA + 3 H+, proton + N-Benzoylanthranilate in the chloroplast. benzoyl-CoA:anthranilate N-benzoyltransferase (EC 2.3.1.144), no gene assigned. Evidence and GPR from Uniprot or BRENDA
- [FA0705] CoA 2:0 [Acetyl coenzyme A] + Kanamycin B => CoA + N6'-Acetylkanamycin-B in the chloroplast. acetyl-CoA:kanamycin-B N6'-acetyltransferase (EC 2.3.1.82), encoded by Potri.007G054200 or Potri.008G039300 or Potri.010G144700. Evidence and GPR from Uniprot or BRENDA

Genes: LOC541986, At1g32440, lcl_NC_050096.1_prot_XP_008665592.1_7913, lcl_NC_050102.1_prot_NP_001131866.1_491, lcl_NC_050098.1_prot_NP_001288369.1_5074, LOC542656, LOC100282233, lcl_NC_050096.1_prot_NP_001148617.1_6582, lcl_NC_050096.1_prot_NP_001150473.1_4173, lcl_NC_050097.1_prot_NP_001140759.1_3077, LOC100274341, LOC100281592, lcl_NC_050097.1_prot_NP_001168977.1_4463, lcl_NC_050102.1_prot_NP_001355255.1_2425, lcl_NC_050102.1_prot_XP_008651420.1_2426, lcl_NC_050098.1_prot_XP_020406100.1_4930, lcl_NC_050102.1_prot_NP_001105693.2_4418, lcl_NC_050103.1_prot_XP_020398052.1_3556, lcl_NC_050103.1_prot_XP_035817758.1_3555, lcl_NC_050103.1_prot_XP_035817759.1_3557, LOC100193467, LOC100273931, lcl_NC_050098.1_prot_XP_008675376.1_5429, lcl_NC_050103.1_prot_XP_008656602.1_3089, lcl_NC_050096.1_prot_NP_001159131.1_7789, lcl_NC_050096.1_prot_XP_008679398.1_7790, lcl_NC_050096.1_prot_XP_020408632.1_7788, lcl_NC_050098.1_prot_XP_008674009.1_1583, lcl_NC_050103.1_prot_NP_001183318.2_1087, lcl_NC_050103.1_prot_NP_001352454.1_1088, AT2G35370, lcl_NC_050105.1_prot_NP_001292744.1_277, lcl_NC_050097.1_prot_NP_001145825.1_655, LOC100285190, LOC100272448, LOC100193315, lcl_NC_050100.1_prot_XP_020409027.1_1470, lcl_NC_050101.1_prot_NP_001151992.2_2251, lcl_NC_050101.1_prot_XP_020394420.1_2248, lcl_NC_050101.1_prot_XP_035815314.1_2249, lcl_NC_050101.1_prot_XP_035815315.1_2250, LOC109940986, LOC100274465, LOC100383467, LOC103650144, LOC100193286, LOC732816, lcl_NC_050104.1_prot_NP_001145984.1_799, lcl_NC_050104.1_prot_XP_008658482.2_800, LOC100283048, lcl_NC_050102.1_prot_NP_001136660.2_4399, lcl_NC_050098.1_prot_XP_020405783.1_1349, lcl_NC_050103.1_prot_NP_001309212.1_69, LOC100272694, LOC100191523, lcl_NC_050098.1_prot_XP_008675068.1_4546, lcl_NC_050101.1_prot_NP_001123599.1_4285, lcl_NC_050103.1_prot_NP_001105529.2_2650, LOC100272829, LOC100280321, LOC103651084, lcl_NC_050098.1_prot_NP_001140754.1_1140, lcl_NC_050098.1_prot_XP_020405140.1_1141, lcl_NC_050103.1_prot_NP_001146719.1_260, LOC100174972, LOC103650330, LOC103650610, LOC542414, LOC732807, lcl_NC_050105.1_prot_NP_001105892.2_866, lcl_NC_050105.1_prot_NP_001358556.1_827, LOC100274536, LOC103625947, LOC103643901, LOC100285733, LOC100281841, LOC100282887, LOC103629299, lcl_NC_050101.1_prot_NP_001344978.1_757, lcl_NC_050103.1_prot_NP_001149265.1_2955, lcl_NC_050102.1_prot_NP_001105764.2_3389, LOC100284837, lcl_NC_050098.1_prot_XP_008675191.1_4929, lcl_NC_050101.1_prot_XP_023156156.1_4535, lcl_NC_050103.1_prot_XP_008656759.1_3554, lcl_NC_050103.1_prot_XP_020398050.1_3553, lcl_NC_001666.2_prot_NP_043005.2_3, lcl_NC_050098.1_prot_NP_001143769.1_3516, lcl_NC_050103.1_prot_NP_001142303.1_2014, lcl_NC_050096.1_prot_NP_001105977.1_774, lcl_NC_050096.1_prot_XP_008649396.1_775, lcl_NC_050097.1_prot_NP_001339442.1_2163, lcl_NC_050097.1_prot_XP_008666983.1_2164, lcl_NC_050105.1_prot_NP_001348866.1_2433, lcl_NC_050105.1_prot_NP_001345482.1_376, lcl_NC_050105.1_prot_XP_008661373.1_377, lcl_NC_050102.1_prot_NP_001105990.1_257, lcl_NC_050102.1_prot_XP_008650752.2_253, lcl_NC_050102.1_prot_XP_008650753.2_254, lcl_NC_050102.1_prot_XP_008650755.2_255, lcl_NC_050102.1_prot_XP_020395849.1_256, lcl_NC_050102.1_prot_XP_035816215.1_258, lcl_NC_050102.1_prot_XP_035816216.1_259, lcl_NC_050102.1_prot_XP_035816217.1_260, lcl_NC_050102.1_prot_XP_035816218.1_261, lcl_NC_050102.1_prot_XP_035816219.1_262, lcl_NC_050102.1_prot_XP_035816220.1_263, lcl_NC_050096.1_prot_XP_008675958.1_7208, lcl_NC_050097.1_prot_XP_020403677.1_352, lcl_NC_001666.2_prot_NP_043033.1_31, lcl_NC_050096.1_prot_XP_035820118.1_5079, lcl_NC_050097.1_prot_XP_035821353.1_5056, lcl_NW_023366795.1_prot_XP_035819555.1_10, lcl_NW_023366875.1_prot_XP_035819608.1_3, lcl_NW_023366902.1_prot_XP_035819618.1_1, lcl_NW_023366939.1_prot_XP_035819636.1_2, lcl_NW_023366959.1_prot_XP_035819659.1_8, lcl_NW_023366969.1_prot_XP_035819667.1_2, lcl_NW_023366970.1_prot_XP_035819673.1_2, lcl_NW_023366970.1_prot_XP_035819683.1_9, lcl_NW_023367091.1_prot_XP_035819747.1_6, lcl_NC_050104.1_prot_NP_001148100.1_446, lcl_NC_050103.1_prot_NP_001105564.2_41, lcl_NC_050103.1_prot_NP_001168084.1_1126, lcl_NC_050103.1_prot_NP_001169718.1_1694, lcl_NC_050103.1_prot_XP_008655174.1_1125, lcl_NC_050103.1_prot_XP_008655287.1_1693, lcl_NC_050097.1_prot_NP_001314840.1_2715, lcl_NC_050100.1_prot_NP_001144211.1_4412, lcl_NC_050100.1_prot_NP_001347532.1_4137, lcl_NC_050101.1_prot_XP_008649107.1_2051, lcl_NC_050105.1_prot_NP_001141086.1_2116, lcl_NC_050101.1_prot_NP_001145887.1_3750, GRMZM2G081268_T02.CDS, GRMZM2G081268_T01.CDS, GRMZM2G076006_T02.CDS, GRMZM2G081268_T03.CDS, GRMZM2G076006_T01.CDS, GRMZM2G076006_T03.CDS, GRMZM2G088396_T01.CDS, GRMZM2G181192_T03.CDS, GRMZM2G181192_T02.CDS, GRMZM2G181192_T01.CDS, GRMZM2G310172_T01.CDS, GRMZM2G374213_T01.CDS, GRMZM2G004382_T02.CDS, GRMZM2G004382_T01.CDS, Potri.006G102000, Potri.016G119300, Potri.012G054200, Potri.T092400, Potri.016G127300, Potri.016G126700, Potri.006G104500, Potri.006G104800, Potri.T091800, Potri.006G104600, Potri.016G126600, Potri.T091950, Potri.T091700, Potri.006G075100, Potri.016G126500, Potri.018G142000, Potri.016G126800, Potri.005G204800, Potri.001G380100, Potri.007G007300, Potri.005G080900, Potri.007G086600, Potri.005G060500, Potri.003G041100, Potri.005G008100, Potri.001G303700, Potri.001G303000, Potri.009G098966, Potri.005G036100, Potri.009G098400, Potri.001G303600, Potri.014G024900, Potri.001G303200, Potri.001G302300, Potri.001G302400, Potri.009G099032, Potri.001G303300, Potri.001G299000, Potri.009G093500, Potri.001G298900, Potri.009G093800, Potri.009G093900, Potri.015G088500, Potri.018G057500, Potri.013G092700, Potri.001G285900, Potri.005G070300, Potri.007G098600, Potri.005G242500, Potri.002G019100, Potri.012G046600, Potri.015G038300, Potri.006G226700, Potri.018G062100, Potri.005G243700, Potri.016G078300, Potri.009G063400, Potri.009G057700, Potri.009G057800, Potri.001G256400, Potri.009G057500, Potri.T161300, Potri.016G023300, Potri.009G063300, Potri.T149300, Potri.006G199100, Potri.007G049200, Potri.001G300000, Potri.016G065300, Potri.006G024250, Potri.009G062800, Potri.001G268600, Potri.009G052000, Potri.009G095800, Potri.009G057600, Potri.009G063100, Potri.009G062901, Potri.007G054200, Potri.008G039300, Potri.010G144700